One subsystem of blankName (saracardoso/Metabolic_Models), a genome-scale metabolic model of Homo sapiens: 12 reactions and 6 genes.

1. MAR02281, EC 1.14.19.1
   H+ + myristoyl-CoA + NADPH + O2 => (9E)-tetradecenoyl-CoA + 2 H2O + NADP+  (cytosol)
   Genes: SCD or SCD5

2. MAR02282, EC 1.14.19.1
   H+ + myristoyl-CoA + NADPH + O2 => (7Z)-tetradecenoyl-CoA + 2 H2O + NADP+  (cytosol)
   Genes: SCD or SCD5 Closed in the default model.

3. MAR02284, EC 1.14.19.1
   H+ + myristoyl-CoA + NADPH + O2 => 5-tetradecenoyl-CoA + 2 H2O + NADP+  (cytosol)
   Genes: SCD or SCD5

4. MAR02286, EC 1.14.19.1
   H+ + NADPH + O2 + palmitoyl-CoA => 2 H2O + NADP+ + palmitoleoyl-CoA  (cytosol)
   Genes: SCD or SCD5 Closed in the default model.

5. MAR02287, EC 1.14.19.1
   H+ + NADPH + O2 + palmitoyl-CoA => 7-hexadecenoyl-CoA + 2 H2O + NADP+  (cytosol)
   Genes: SCD or SCD5 Closed in the default model.

6. MAR02292, EC 1.14.19.1
   H+ + NADPH + O2 + stearoyl-CoA => (13Z)-octadecenoyl-CoA + 2 H2O + NADP+  (cytosol)
   Genes: SCD or SCD5 Closed in the default model.

7. MAR02293, EC 1.14.19.1
   H+ + NADPH + O2 + stearoyl-CoA => cis-vaccenoyl-CoA + 2 H2O + NADP+  (cytosol)
   Genes: SCD or SCD5

8. MAR02294, EC 1.14.19.1
   H+ + NADPH + O2 + stearoyl-CoA => 2 H2O + NADP+ + oleoyl-CoA  (cytosol)
   Genes: SCD or SCD5 or FADS6 Closed in the default model.

9. MAR02359, EC 1.14.19.-
   H+ + NADPH + O2 + oleoyl-CoA => (6Z,9Z)-octadecadienoyl-CoA + 2 H2O + NADP+  (cytosol)
   Genes: FADS2 or FADS1 or FADS3 Closed in the default model.

10. MAR02295, EC 1.14.19.1
   H+ + NADPH + O2 + stearoyl-CoA => (9E)-octadecenoyl-CoA + 2 H2O + NADP+  (cytosol)
   Genes: SCD or SCD5 Closed in the default model.

11. MAR02296, EC 1.14.19.1
   H+ + NADPH + O2 + stearoyl-CoA => (7Z)-octadecenoyl-CoA + 2 H2O + NADP+  (cytosol)
   Genes: SCD or SCD5

12. MAR02365, EC 1.14.19.-
   (8Z,11Z)-eicosadienoyl-CoA + H+ + NADPH + O2 => (5Z,8Z,11Z)-eicosatrienoyl-CoA + 2 H2O + NADP+  (cytosol)
   Genes: FADS2 or FADS1 or FADS3

Genes: SCD, SCD5, FADS6, FADS2, FADS1, FADS3

Subsystem: Fatty acid desaturation (even-chain)